1280940.3 (emmamglass/Bacterial_Pathogens_GENRE_Database): Arginine and proline metabolism
Organism: Mycoplasmoides pneumoniae M2592
8 reactions and 7 genes.
The model file names no subsystems; reactions are grouped by the subsystem or pathway that their identifiers have in BiGG, VMH, KEGG or MetaCyc, so a group may be only a fragment of its pathway.
Identifiers like mfm:MfeM64YM_0523 are KEGG genes, often of other species, which seem to stand in for this genome's matching genes.

1. ARGININE-DEIMINASE-RXN (rxn33448_c), EC 3.5.3.6
   L-Arginine + H2O -> Citrulline + NH3  (cytosol)
   Genes: mfm:MfeM64YM_0523 or mpm:MPNA3040 or mpn:MPN560

2. rxn05776 (rxn05776_c), EC 3.4.11.5
   L-Proline -> H2O  (cytosol)
   Genes: mpn:MPN022

3. Carbamoyl-phosphate:L-ornithine carbamoyltransferase (rxn28051_c), EC 2.1.3.3
   Ornithine + Carbamoylphosphate -> Phosphate + H+ + Citrulline  (cytosol)
   Genes: mpb:C985_01020

4. 4-Guanidinobutanamide amidohydrolase (rxn38142_c), EC 3.5.1.4
   4-Guanidinobutanamide + H2O -> 4-Guanidinobutanoate + NH3  (cytosol)
   Genes: lagg:B0E33_10030

5. 1-pyrroline-5-carboxylate reductase (rxn38909_c), EC 1.5.1.2
   NADP + L-Proline <-> 1-Pyrroline-5-carboxylate + NADPH + 2 H+  (cytosol)
   Genes: tphg:FUT81_06700

6. 1-pyrroline-5-carboxylate reductase (rxn38910_c), EC 1.5.1.2
   NAD + L-Proline <-> NADH + 2 H+ + 1-Pyrroline-5-carboxylate  (cytosol)
   Genes: tphg:FUT81_06700

7. HPROa (rxn30397_c), EC 1.5.1.2
   trans-4-Hydroxy-L-proline + NAD <-> 3-Hydroxy-L-1-pyrroline-5-carboxylate + NADH + 2 H+  (cytosol)
   Genes: tphg:FUT81_06700

8. L-hydroxyproline dehydrogenase (NADP) (rxn30398_c), EC 1.5.1.2
   NADP + trans-4-Hydroxy-L-proline <-> NADPH + 2 H+ + 3-Hydroxy-L-1-pyrroline-5-carboxylate  (cytosol)
   Genes: tphg:FUT81_06700

Genes: mfm:MfeM64YM_0523, mpm:MPNA3040, mpn:MPN560, mpn:MPN022, mpb:C985_01020, lagg:B0E33_10030, tphg:FUT81_06700